One subsystem of 1631346.7 (emmamglass/ProbioticsAndWomensHealth), a genome-scale metabolic model of Rubeoparvulum massiliense: 33 reactions and 39 genes.
The model file names no subsystems; reactions are grouped by the subsystem or pathway that their identifiers have in BiGG, VMH, KEGG or MetaCyc, so a group may be only a fragment of its pathway.
Gene identifiers with a prefix, such as kal:KALB_1452, appear to be sequence matches in KEGG and can belong to other species.

1. Anaerobic Cobalt Chelatase, EC 4.99.1.3
   Co2+ + Sirohydrochlorin ⇌ Cobalt-precorrin 2 + 2 H+  (cytosol)
   Genes: kal:KALB_1452

2. Precorrin 5 <=> Precorrin 6X, EC 2.1.1.152
   Precorrin 5 + H2O + S-Adenosyl-L-methionine ⇌ Precorrin 6A + S-Adenosyl-homocysteine + Acetate + 2 H+  (cytosol)
   Genes: mbry:B1812_16085

3. Magnesium Protoporphyrin Ix Methyltransferase, EC 2.1.1.11
   S-Adenosyl-L-methionine + Mg-protoporphyrin IX + H+ ⇌ S-Adenosyl-homocysteine + Mg-Protoporphyrin IX 13-monomethyl ester  (cytosol)
   Genes: gph:GEMMAAP_06415 or cph:Cpha266_2314

4. S-Adenosyl-L-Methionine:Cobalt-Precorrin-5B (C1)-Methyltransferase, EC 2.1.1.195
   Cobalt-precorrin 5B + S-Adenosyl-L-methionine ⇌ Cobalt-precorrin 6 + S-Adenosyl-homocysteine + H+  (cytosol)
   Genes: pth:PTH_0951 or fpr:FP2_02770 or fpa:FPR_29210

5. Uroporphyrinogen Methyltransferase, EC 2.1.1.107
   2 S-Adenosyl-L-methionine + UroporphyrinogenIII ⇌ Precorrin 2 + 2 S-Adenosyl-homocysteine + H+  (cytosol)
   Genes: mif:Metin_0535

6. (S)-4-Amino-5-oxopentanoate 4,5-aminomutase, EC 5.4.3.8
   L-Glutamate1-semialdehyde ⇌ 5-Aminolevulinate  (cytosol)
   Genes: pasa:BAOM_2717 or tvu:AB849_013095 or dsx:GD604_01420

7. 5-Aminolevulinate hydro-lyase(adding 5-aminolevulinate and, EC 4.2.1.24
   2 5-Aminolevulinate → Porphobilinogen + 2 H2O + H+  (cytosol)
   Genes: aamy:GFC30_2901

8. (4-[2-carboxyethyl]-3-[carboxymethyl]pyrrol-2-yl)methyltransferase (hydrolysing), EC 2.5.1.61, 4.3.1.8
   H2O + 4 Porphobilinogen → 4 NH3 + Hydroxymethylbilane  (cytosol)
   Genes: bal:BACI_c44520

9. Hydroxymethylbilane hydro-lyase(cyclizing), EC 4.2.1.75
   Hydroxymethylbilane ⇌ H2O + UroporphyrinogenIII  (cytosol)
   Genes: anx:ACH33_03990 or ial:IALB_0540

10. Uroporphyrinogen Iii Decarboxylase, EC 4.1.1.37
   UroporphyrinogenIII + 4 H+ → 4 CO2 + CoproporphyrinogenIII  (cytosol)
   Genes: pms:KNP414_06465

11. Coproporphyrinogen-Iii:S-Adenosyl-L-Methionine Oxidoreductase(Decarboxylating), EC 1.3.98.3, 1.3.99.22
   CoproporphyrinogenIII + 2 S-Adenosyl-L-methionine ⇌ 2 L-Methionine + ProtoporphyrinogenIX + 2 5'-Deoxyadenosine + 2 CO2  (cytosol)
   Genes: brw:GOP56_22345 or sted:SPTER_21780 or bao:BAMF_2447

12. Protoporphyrinogen Oxidase (Ppox), EC 1.3.3.4
   3 O2 + 2 ProtoporphyrinogenIX ⇌ 2 Protoporphyrin + 6 H2O  (cytosol)
   Genes: cthm:CFE_0140 or ppsc:EHS13_11025

13. Magnesium-protoporphyrin IX chelatase, EC 6.6.1.1
   Mg + H2O + ATP + Protoporphyrin ⇌ ADP + Phosphate + 3 H+ + Mg-protoporphyrin IX  (cytosol)
   Genes: hch:HCH_06466 or mka:MK0192

14. FCLT, EC 4.99.1.1
   Fe2+ + Protoporphyrin ⇌ Heme + 2 H+  (cytosol)
   Genes: aaci:ASQ49_08020 or ppsc:EHS13_11020

15. Heme O Biosynthesis, EC 2.5.1.-
   H2O + Heme + Farnesyldiphosphate ⇌ hemeO + PPi + H+  (cytosol)
   Genes: tvu:AB849_002890

16. Coproporphyrinogen Iii Oxidase, EC 1.3.3.3
   O2 + 2 H+ + CoproporphyrinogenIII → 2 H2O + 2 CO2 + ProtoporphyrinogenIX  (cytosol)
   Genes: marf:CJ739_1416

17. CobT, EC 2.4.2.21
   Dimethylbenzimidazole + Nicotinate ribonucleotide ⇌ H+ + Niacin + alpha-Ribazole 5'-phosphate  (cytosol)
   Genes: bpsa:BBU_1201

18. alpha-ribazole 5-phosphate phosphatase, EC 3.1.3.73
   alpha-Ribazole 5'-phosphate + H2O → alpha-Ribazole + Phosphate  (cytosol)
   Genes: thep:DYI95_010310

19. Cobs, EC 2.7.8.26
   alpha-Ribazole + Adenosylcobinamide-GDP ⇌ Calomide + H+ + GMP  (cytosol)
   Genes: bsj:UP17_24560

20. Atp:Cob(I)Alamin Co-Beta-Adenosyltransferase, EC 2.5.1.17
   Cbl + ATP ⇌ Calomide + Triphosphate  (cytosol)
   Genes: far:ABE41_002610

21. ATP:cobinamide Cobeta-adenosyltransferase, EC 2.5.1.17
   Cobinamide + ATP ⇌ Triphosphate + Adenosyl cobinamide  (cytosol)
   Genes: far:ABE41_002610

22. ATP:cob(I)yrinic acid-a,c-diamide Cobeta-adenosyltransferase, EC 2.5.1.17
   Cob(I)yrinate diamide + ATP ⇌ Adenosyl cobyrinate diamide + Triphosphate  (cytosol)
   Genes: far:ABE41_002610

23. adenosylcobyric acid synthase (glutamine-hydrolysing), EC 6.3.5.10
   Adenosyl cobyrinate diamide + 4 H2O + 4 ATP + 4 L-Glutamine ⇌ Adenosylcobyric acid + 4 ADP + 4 Phosphate + 4 L-Glutamate + 4 H+  (cytosol)
   Genes: panc:E2636_13665

24. adenosylcobinamide amidohydrolase, EC 3.5.1.90
   1-Aminopropan-2-ol + Adenosylcobyric acid ⇌ H2O + Adenosyl cobinamide  (cytosol)
   Genes: baco:OXB_1391

25. rxn04413, EC 2.7.1.156
   Adenosyl cobinamide + GTP ⇌ Adenosyl cobinamide phosphate + GDP + H+  (cytosol)
   Genes: nmk:CHR53_11240 or pasa:BAOM_4938

26. Adenosyl cobinamide phosphate guanyltransferase, EC 2.7.7.62
   GTP + Adenosyl cobinamide phosphate ⇌ Adenosylcobinamide-GDP + PPi  (cytosol)
   Genes: nmk:CHR53_11240 or pasa:BAOM_4938

27. Adenosyl cobinamide kinase, EC 2.7.1.156
   Adenosyl cobinamide + ATP ⇌ Adenosyl cobinamide phosphate + ADP + H+  (cytosol)
   Genes: nmk:CHR53_11240 or pasa:BAOM_4938

28. Adenosylcobinamide-Phosphate Synthase, EC 6.3.1.10
   (R)-1-Aminopropan-2-yl phosphate + ATP + Adenosylcobyric acid ⇌ ADP + Phosphate + H+ + Adenosyl cobinamide phosphate  (cytosol)
   Genes: bmet:BMMGA3_01185

29. adenosylcobyric acid:(R)-1-aminopropan-2-ol ligase (ADP-forming), EC 6.3.1.10
   ATP + 1-Aminopropan-2-ol + Adenosylcobyric acid ⇌ ADP + Phosphate + H+ + Adenosyl cobinamide  (cytosol)
   Genes: bmet:BMMGA3_01185

30. RXN-10642, EC 4.1.1.37
   UroporphyrinogenI + 4 H+ → CoproporphyrinogenI + 4 CO2  (cytosol)
   Genes: pms:KNP414_06465

31. L-threonine-O-3-phosphate carboxy-lyase, EC 4.1.1.81
   L-Threonine phosphate + H+ → CO2 + (R)-1-Aminopropan-2-yl phosphate  (cytosol)
   Genes: gst:HW35_00105

32. Hydrogenobyrinic-Acid-A,C-Diamide:Cobalt Cobalt-Ligase (Adp-Forming), EC 6.6.1.2
   Hydrogenobyrinate diamide + H2O + ATP + Co2+ ⇌ Cob(II)yrinate diamide + ADP + Phosphate + 5 H+  (cytosol)
   Genes: mhi:Mhar_1357

33. Ferroxidase, Iron Ii:Oxygen Oxidoreductase, EC 1.16.3.1
   O2 + 4 H+ + 4 Fe2+ ⇌ 4 fe3 + 2 H2O  (cytosol)
   Genes: ssan:NX02_29485

Genes: kal:KALB_1452, gph:GEMMAAP_06415, cph:Cpha266_2314, mbry:B1812_16085, thep:DYI95_010310, pasa:BAOM_2717, tvu:AB849_013095, dsx:GD604_01420, brw:GOP56_22345, sted:SPTER_21780, bao:BAMF_2447, panc:E2636_13665, cthm:CFE_0140, ppsc:EHS13_11025, hch:HCH_06466, mka:MK0192, bpsa:BBU_1201, pms:KNP414_06465, pth:PTH_0951, fpr:FP2_02770, fpa:FPR_29210, aamy:GFC30_2901, nmk:CHR53_11240, pasa:BAOM_4938, baco:OXB_1391, bmet:BMMGA3_01185, gst:HW35_00105, bsj:UP17_24560, far:ABE41_002610, mhi:Mhar_1357, aaci:ASQ49_08020, ppsc:EHS13_11020, anx:ACH33_03990, ial:IALB_0540, marf:CJ739_1416, bal:BACI_c44520, mif:Metin_0535, tvu:AB849_002890, ssan:NX02_29485

Subsystem: Porphyrin and chlorophyll metabolism